One subsystem of 1196178.3 (emmamglass/PATHGENN), a genome-scale metabolic model of Listeria monocytogenes serotype 1/2a str. 98-2035: 3 reactions and 7 genes.
The model file names no subsystems; reactions are grouped by the subsystem or pathway that their identifiers have in BiGG, VMH, KEGG or MetaCyc, so a group may be only a fragment of its pathway.
Identifiers like lmn:LM5578_0928 are KEGG genes, often of other species, which seem to stand in for this genome's matching genes.

1. Indole Acetamide Hydrolase, EC 3.5.1.4
   Indole-3-acetamide + H2O → Indoleacetate + NH3  (cytosol)
   Genes: lmn:LM5578_0928 or lagg:B0E33_10030 or fbt:D770_25305 or lmn:LM5578_0257

2. Hydorogen-peroxide:hydrogen-peroxide oxidoreductase, EC 1.11.1.21, 1.11.1.6
   2 3-Hydroxyanthranilate + 4 O2 → 2 O2- + Cinnavalininate + 2 H2O2 + 2 H+  (cytosol)
   Genes: rsa:RSal33209_0845 or lmn:LM5578_0074

3. Acetyl-CoA:aralkylamine N-acetyltransferase, EC 2.3.1.87
   Serotonin + Acetyl-CoA → N-Acetylserotonin + CoA + H+  (cytosol)
   Genes: daf:Desaf_0496

Genes: lmn:LM5578_0928, lagg:B0E33_10030, fbt:D770_25305, lmn:LM5578_0257, rsa:RSal33209_0845, lmn:LM5578_0074, daf:Desaf_0496

Subsystem: Tryptophan metabolism